One subsystem of PlantCoreMetabolism v1.3.0 (cropsinsilico/ODE_FBA_Photosynthesis2021), a genome-scale metabolic model of an organism or community that the file does not name: 12 reactions and 22 genes.

1. ACONITATEDEHYDR-RXN:Aconitate hydratase, EC 4.2.1.3
   Citrate <=> CIS-ACONITATE + H2O  (cytoplasm)
   Genes: Glyma.03G135100 or Glyma.20G036700 or Glyma.01G053900 or Glyma.01G216100 or Glyma.11G165500 or Glyma.12G171900 or Glyma.19G065100

2. ACONITATEHYDR-RXN:NIL, EC 4.2.1.3
   CIS-ACONITATE + H2O <=> THREO-DS-ISO-CITRATE  (cytoplasm)
   Genes: Glyma.03G135100 or Glyma.20G036700 or Glyma.01G216100 or Glyma.01G053900 or Glyma.19G065100 or Glyma.11G165500 or Glyma.12G171900

3. ISOCIT-CLEAV-RXN:Isocitrate lyase, EC 4.1.3.1
   THREO-DS-ISO-CITRATE => Succinate + Glyoxalate  (peroxisome)
   Genes: Glyma.12G100500 or Glyma.06G303200 or Glyma.05G074000

4. MALSYN-RXN:NIL, EC 2.3.3.9
   ACETYL-COA + Glyoxalate + H2O => H+ + CO-A + L-Malate  (peroxisome)
   Genes: Glyma.17G128000 or Glyma.17G128100 or Glyma.05G045900

5. MALATE-DEH-RXN:Malate dehydrogenase, EC 1.1.1.37
   NAD + L-Malate <=> H+ + OXALACETIC_ACID + NADH  (peroxisome)

6. CITSYN-RXN:Citrate (si)-synthase, EC 2.3.3.1
   ACETYL-COA + OXALACETIC_ACID + H2O => Citrate + H+ + CO-A  (peroxisome)

7. MALATE-DEH-RXN:Malate dehydrogenase, EC 1.1.1.37
   NAD + L-Malate <=> OXALACETIC_ACID + H+ + NADH  (cytoplasm)

8. MALATE-DEH-RXN:Malate dehydrogenase, EC 1.1.1.37
   NAD + L-Malate <=> OXALACETIC_ACID + NADH + H+  (plastid)

9. MALATE-DEH-RXN:Malate dehydrogenase, EC 1.1.1.37
   NAD + L-Malate <=> NADH + H+ + OXALACETIC_ACID  (mitochondrion)
   Genes: Glyma.12G159300 or Glyma.05G026300 or Glyma.12G159300 or Glyma.05G026300 or Glyma.07G113600 or Glyma.07G113600

10. CITSYN-RXN:Citrate (si)-synthase, EC 2.3.3.1
   ACETYL-COA + H2O + OXALACETIC_ACID => Citrate + CO-A + H+  (mitochondrion)
   Genes: Glyma.15G268500

11. ACONITATEDEHYDR-RXN:Aconitate hydratase, EC 4.2.1.3
   Citrate <=> CIS-ACONITATE + H2O  (mitochondrion)
   Genes: Glyma.14G105300 or Glyma.12G193800 or Glyma.12G098900 or Glyma.01G216100 or Glyma.13G308700 or Glyma.06G305700 or Glyma.11G165500 or Glyma.12G171900

12. ACONITATEHYDR-RXN:NIL, EC 4.2.1.3
   CIS-ACONITATE + H2O <=> THREO-DS-ISO-CITRATE  (mitochondrion)
   Genes: Glyma.12G193800 or Glyma.13G308700 or Glyma.14G105300 or Glyma.06G305700 or Glyma.01G216100 or Glyma.12G098900 or Glyma.11G165500 or Glyma.12G171900

Genes: Glyma.17G128000, Glyma.17G128100, Glyma.05G045900, Glyma.03G135100, Glyma.20G036700, Glyma.01G216100, Glyma.01G053900, Glyma.19G065100, Glyma.11G165500, Glyma.12G171900, Glyma.12G193800, Glyma.13G308700, Glyma.14G105300, Glyma.06G305700, Glyma.12G098900, Glyma.12G100500, Glyma.06G303200, Glyma.05G074000, Glyma.12G159300, Glyma.05G026300, Glyma.07G113600, Glyma.15G268500

Subsystem: glyoxylatecycle